AlgaGEM (anvasquezre/cobrapy_pipeline), a genome-scale metabolic model of an organism or community that the file does not name: subsystems with one or two reactions

Biomass synthesis
1. BIO
   0.378 Sucrose_biomass [biomass] + 0.378 Glucose_biomass [biomass] + 0.378 beta-D-Fructose_biomass [biomass] + 0.189 Starch_biomass [biomass] + 0.531 L-Alanine_biomass [biomass] + 0.132 L-Asparagine_biomass [biomass] + 0.132 L-Aspartate_biomass [biomass] + 0.023 L-Cysteine_biomass [biomass] + 0.175 L-Glutamate_biomass [biomass] + 0.175 L-Glutamine_biomass [biomass] + 0.217 Glycine_biomass [biomass] + 0.072 L-Isoleucine_biomass [biomass] + 0.177 L-Leucine_biomass [biomass] + 0.024 L-Methionine_biomass [biomass] + 0.076 L-Phenylalanine_biomass [biomass] + 0.099 L-Proline_biomass [biomass] + 0.04 L-Serine_biomass [biomass] + 0.066 L-Threonine_biomass [biomass] + 0.003 L-Tryptophan_biomass [biomass] + 0.003 L-Tyrosine_biomass [biomass] + 0.122 L-Valine_biomass [biomass] + 0.01 L-Lysine _biomass [biomass] + 0.298 Hexadecanoic acid_biomass [biomass] + 30 ATP_c [cytosol] → Biomass_biomass [biomass] + 30 ADP_c [cytosol] + 30 Orthophosphate_c [cytosol]

Glucose drain
1. Bc1
   alpha-D-Glucose_c [cytosol] → Glucose_biomass [biomass]

Sucrose drain
1. Bc2
   Sucrose_c [cytosol] → Sucrose_biomass [biomass]

Starch drain
1. Bc4
   Starch_p [plastid] → Starch_biomass [biomass]

Glutamate drain
1. Bc6
   L-Glutamate_c [cytosol] → L-Glutamate_biomass [biomass]

Alanine drain
1. Bc7
   L-Alanine_c [cytosol] → L-Alanine_biomass [biomass]

Aspartate drain
1. Bc8
   L-Aspartate_c [cytosol] → L-Aspartate_biomass [biomass]

Glycine drain
1. Bc9
   Glycine_c [cytosol] → Glycine_biomass [biomass]

Serine drain
1. Bc11
   L-Serine_c [cytosol] → L-Serine_biomass [biomass]

Threonine drain
1. Bc12
   L-Threonine_c [cytosol] → L-Threonine_biomass [biomass]

Mehionine drain
1. Bc13
   L-Methionine_c [cytosol] → L-Methionine_biomass [biomass]

Cysteine drain
1. Bc14
   L-Cysteine_c [cytosol] → L-Cysteine_biomass [biomass]

Valine drain
1. Bc15
   L-Valine_c [cytosol] → L-Valine_biomass [biomass]

Leucine drain
1. Bc16
   L-Leucine_c [cytosol] → L-Leucine_biomass [biomass]

Isoleucine drain
1. Bc17
   L-Isoleucine_c [cytosol] → L-Isoleucine_biomass [biomass]

Glutamine drain
1. Bc18
   L-Glutamine_c [cytosol] → L-Glutamine_biomass [biomass]

Arginine drain
1. Bc19
   L-Arginine_c [cytosol] → L-Arginine_biomass [biomass]

Proline drain
1. Bc20
   L-Proline_c [cytosol] → L-Proline_biomass [biomass]

Lysine drain
1. Bc21
   L-Lysine_c [cytosol] → L-Lysine _biomass [biomass]

Histidine drain
1. Bc22
   L-Histidine_c [cytosol] → L-Histidine_biomass [biomass]

Phenylalanine drain
1. Bc23
   L-Phenylalanine_c [cytosol] → L-Phenylalanine_biomass [biomass]

Tyrosine drain
1. Bc24
   L-Tyrosine_c [cytosol] → L-Tyrosine_biomass [biomass]

Tryptophan drain
1. Bc25
   L-Tryptophan_c [cytosol] → L-Tryptophan_biomass [biomass]

Asparagine drain
1. Bc26
   L-Asparagine_c [cytosol] → L-Asparagine_biomass [biomass]

fructose drain
1. Bc30
   beta-D-Fructose_c [cytosol] → beta-D-Fructose_biomass [biomass]

FA biomass drain
1. Bc31
   Hexadecanoic acid_acc [accumulation] → Hexadecanoic acid_biomass [biomass]

dATP drain
1. Bc32
   dATP_c [cytosol] → dATP_biomass [biomass] + Pyrophosphate_c [cytosol]

dGTP drain
1. Bc33
   dGTP_c [cytosol] → dGTP_biomass [biomass] + Pyrophosphate_c [cytosol]

dCTP drain
1. Bc34
   dCTP_c [cytosol] → dCTP_biomass [biomass] + Pyrophosphate_c [cytosol]

dTTP drain
1. Bc35
   dTTP_c [cytosol] → dTTP_biomass [biomass] + Pyrophosphate_c [cytosol]

ATP drain
1. Bc36
   ATP_c [cytosol] → ATP_biomass [biomass] + Pyrophosphate_c [cytosol]

GTP drain
1. Bc37
   GTP_c [cytosol] → GTP_biomass [biomass] + Pyrophosphate_c [cytosol]

CTP drain
1. Bc38
   CTP_c [cytosol] → CTP_biomass [biomass] + Pyrophosphate_c [cytosol]

UTP drain
1. Bc39
   UTP_c [cytosol] → UTP_biomass [biomass] + Pyrophosphate_c [cytosol]

CO2 transport
1. difusion
   CO2_ext [external] ⇌ CO2_c [cytosol]

H2O transport
1. Water chanel; See transporter_Family worksheet
   H2O_ext [external] ⇌ H2O_c [cytosol]
   Genes: AT1G01620
2. nk
   H2O_c [cytosol] ⇌ H2O_p [plastid]

Nitrate assimilation (NO3)
1. NITRATE REDUCTASE 1
   Nitrate_ext [external] ⇌ Nitrate_c [cytosol]
   Genes: AT1G77760 Closed in the default model.

H2S transport
1. nk
   Hydrogen sulfide_ext [external] → Hydrogen sulfide_c [cytosol]
   Genes: nk

Sulfate transporter (SO4)-2
1. sulfate permease (See Genes/transporteres worksheet)
   Sulfate_ext [external] → Sulfate_c [cytosol]
   Genes: AT1G22150 or AT1G78000

glucose transport
1. nk
   alpha-D-Glucose_c [cytosol] ⇌ Glucose_ext [external]
   Genes: AT5G18880 Closed in the default model.

Starch transport
1. Ex9
   Starch_acc [accumulation] ⇌ Starch_p [plastid]

photons
1. Ex11
   hv_ext [external] → hv_p [plastid]

Sucrose exported
1. SUC1
   Sucrose_c [cytosol] → Sucrose_ext [external]
   Genes: AT1G71880 Closed in the default model.

Phosphate transport
1. Ex13
   Orthophosphate_ext [external] → Orthophosphate_c [cytosol]

Carbonic Acid
1. Ex14
   HCO3-_ext [external] ⇌ HCO3-_c [cytosol] Closed in the default model.

Glycolate excretion
1. Ex15
   Glycolate_c [cytosol] → Glycolate_ext [external]

Hydrogen production
1. TCP35
   Hydrogen [plastid] ⇌ Hydrogen_c [cytosol]
2. Ex16
   Hydrogen_c [cytosol] → Hydrogen_ext [external]

Pyruvate transporter
1. TCM1
   Pyruvate_c [cytosol] ⇌ Pyruvate_m [mitochondrion]
   Genes: nk
2. nk
   Pyruvate_c [cytosol] ⇌ Pyruvate_p [plastid]
   Genes: nk

Serine transporter
1. TCM10
   L-Serine_m [mitochondrion] ⇌ L-Serine_c [cytosol]

CoA
1. TCM16
   CoA_c [cytosol] ⇌ CoA_m [mitochondrion]
   Genes: nk
2. TCX19
   CoA_c [cytosol] ⇌ CoA_x [peroxisome]
   Genes: nk

CO2 transporter
1. TCM17
   CO2_c [cytosol] ⇌ CO2_m [mitochondrion]

Malate transporter/Dicarboxylate translocator
1. TCM2
   (S)-Malate_c [cytosol] ⇌ (S)-Malate_m [mitochondrion]
   Genes: AT5G12860
2. TCX6
   (S)-Malate_c [cytosol] ⇌ (S)-Malate_x [peroxisome]
   Genes: AT3G18440

H2O transporter
1. TCM20
   H2O_c [cytosol] ⇌ H2O_m [mitochondrion]
   Genes: nk
2. TCX11
   H2O_c [cytosol] ⇌ H2O_x [peroxisome]
   Genes: nk

Glutamine transporter
1. TCM22
   L-Glutamine_c [cytosol] ⇌ L-Glutamine_m [mitochondrion]
   Genes: nk
2. TCP27
   L-Glutamine_c [cytosol] ⇌ L-Glutamine_p [plastid]
   Genes: nk

Glycolate transporter
1. nk
   Glycolate_c [cytosol] ⇌ Glycolate_m [mitochondrion]
   Genes: nk
2. nk
   Glycolate_c [cytosol] ⇌ Glycolate_p [plastid]
   Genes: nk

Glycerate transport
1. nk
   D-Glycerate_c [cytosol] ⇌ D-Glycerate_m [mitochondrion]
   Genes: nk
2. nk
   D-Glycerate_c [cytosol] ⇌ D-Glycerate_p [plastid]
   Genes: nk

Alanine transport
1. Ex20
   L-Alanine_ext [external] → L-Alanine_c [cytosol] Closed in the default model.
2. nk
   L-Alanine_c [cytosol] ⇌ L-Alanine_m [mitochondrion]
   Genes: nk

ThPP transporter
1. TCM26
   Thiamin diphosphate_c [cytosol] ⇌ Thiamin diphosphate_m [mitochondrion]
   Genes: nk

Succinate transporter
1. TCM29
   Succinate_c [cytosol] ⇌ Succinate_m [mitochondrion]
   Genes: nk
2. TCX15
   Succinate_c [cytosol] ⇌ Succinate_x [peroxisome]
   Genes: nk

L-Ornithine transporter
1. TCM31
   L-Ornithine_c [cytosol] ⇌ L-Ornithine_m [mitochondrion]
2. TCP29
   L-Ornithine_c [cytosol] ⇌ L-Ornithine_p [plastid]

L-Citrulline transporter
1. TCM32
   L-Citrulline_c [cytosol] ⇌ L-Citrulline_m [mitochondrion]
2. TCP30
   L-Citrulline_c [cytosol] ⇌ L-Citrulline_p [plastid] Closed in the default model.

Citrate transporter
1. TCM4
   Citrate_c [cytosol] ⇌ Citrate_m [mitochondrion]
   Genes: AT1G02260
2. TCX14
   Citrate_c [cytosol] ⇌ Citrate_x [peroxisome]
   Genes: AT1G02260

Aspartate transporter
1. TCM5
   L-Aspartate_c [cytosol] ⇌ L-Aspartate_m [mitochondrion]
   Genes: nk

Glutamate transporter
1. TCM6
   L-Glutamate_c [cytosol] ⇌ L-Glutamate_m [mitochondrion]
   Genes: AT3G46980
2. TCP23
   L-Glutamate_c [cytosol] ⇌ L-Glutamate_p [plastid]
   Genes: AT3G46980

alpha-ketoglutarate transporters
1. TCM8
   2-Oxoglutarate_c [cytosol] ⇌ 2-Oxoglutarate_m [mitochondrion]
   Genes: AT5G12860

Glycine transporter
1. TCM9
   Glycine_c [cytosol] ⇌ Glycine_m [mitochondrion]

Glucose translocator
1. nk
   alpha-D-Glucose_c [cytosol] ⇌ alpha-D-Glucose_p [plastid]
   Genes: nk

Malate transporter
1. DICARBOXYLATE TRANSPORTER 1, DIT1, T24H18.30, T24H18_30
   (S)-Malate_c [cytosol] ⇌ (S)-Malate_p [plastid]
   Genes: AT5G12860

Sulfate transporter
1. nk
   Sulfate_c [cytosol] ⇌ Sulfate_p [plastid]
   Genes: nk

Nitrite transporter
1. nk
   Nitrite_c [cytosol] ⇌ Nitrite_p [plastid]
   Genes: nk

Maltose transporter
1. maltose transmembrane transporter activity, starch catabolic process, chloroplast inner membrane?
   Maltose_p [plastid] ⇌ Maltose_c [cytosol]
   Genes: AT5G17520

alpha-ketoglutarate translocator
1. DICARBOXYLATE TRANSPORT
   2-Oxoglutarate_c [cytosol] ⇌ 2-Oxoglutarate_p [plastid]
   Genes: AT5G64290

CO2 fixation
1. TCP2
   CO2_c [cytosol] ⇌ CO2_p [plastid]

Fatty acid transporter (for beta oxidation)
1. CARNITINE TRANSPORTER (see genes|transporters worksheet)
   Hexadecanoic acid_p [plastid] → Hexadecanoic acid_acc [accumulation]
   Genes: AT3G05420

Carbonic Acid, transport plastid
1. TCP32
   HCO3-_c [cytosol] ⇌ HCO3-_p [plastid]

phosphoenolpyruvate transporter
1. CUE1 ?
   Phosphoenolpyruvate_c [cytosol] ⇌ Phosphoenolpyruvate_p [plastid]
   Genes: AT5G33320

2-phosphoglycerate transporter
1. PPT2; triose phosphate/phosphate translocator, putative
   2-Phospho-D-glycerate_c [cytosol] ⇌ 2-Phospho-D-glycerate_p [plastid]
   Genes: AT3G01550

alpha-D-Glucose 6-phosphate transporter
1. CUE1 (CAB UNDEREXPRESSED 1); antiporter/ triose-phosphate transporter; GPT2 (glucose-6-phosphate/phosphate translocator 2);PPT1
   alpha-D-Glucose 6-phosphate_c [cytosol] ⇌ alpha-D-Glucose 6-phosphate_p [plastid]
   Genes: AT1G61800 or AT5G17630 or AT5G33320 or AT5G54800

Triose phosphate translocator (G3P)
1. TCP7
   (2R)-2-Hydroxy-3-(phosphonooxy)-propanal_c [cytosol] ⇌ (2R)-2-Hydroxy-3-(phosphonooxy)-propanal_p [plastid]
   Genes: AT5G46110

Triose phosphate trasnlocator (glyceroneP)
1. TCP8
   Glycerone phosphate_c [cytosol] ⇌ Glycerone phosphate_p [plastid]
   Genes: AT5G33320

Triose phosphate translocator (3-phosphoglycerate)
1. TPT; APE2 (ACCLIMATION OF PHOTOSYNTHESIS TO ENVIRONMENT)
   3-Phospho-D-glycerate_c [cytosol] ⇌ 3-Phospho-D-glycerate_p [plastid]
   Genes: AT5G46110

Isocitrate transporter
1. TCX16
   Isocitrate_c [cytosol] ⇌ Isocitrate_x [peroxisome]
   Genes: nk

Fatty acid transporter(for beta oxidation)
1. CARNITINE TRANSPORTER (see genes|transporters worksheet)
   Hexadecanoic acid_acc [accumulation] ⇌ Hexadecanoic acid_x [peroxisome]
   Genes: AT3G05420

(Transmembrane) Ascorbate and aldarate metabolism
1. monodehydroascorbate reductase, putative, EC 1.6.5.4
   NADH_x [peroxisome] + 2 Monodehydroascorbate_c [cytosol] + H+_x [peroxisome] ⇌ NAD+_x [peroxisome] + 2 Ascorbate_c [cytosol]
   Genes: AT3G27820.1 or AT3G52880.1
2. L-ascorbate peroxidase 1, cytosolic (APX1), EC 1.11.1.11
   Ascorbate_c [cytosol] + H2O2_x [peroxisome] → L-Dehydroascorbate_c [cytosol] + 2 H2O_x [peroxisome]
   Genes: AT1G07890

Non enzymatic reaction
1. non enzymatic reaction
   L-Glutamate 5-semialdehyde ⇌ (S)-1-Pyrroline-5-carboxylate  (cytosol)
   Genes: nf
2. non enzymatic reaction
   2 Monodehydroascorbate_c ⇌ Ascorbate_c + L-Dehydroascorbate_c  (cytosol)

Glucose isomeres
1. RN03_p
   Glucose ⇌ alpha-D-Glucose_p  (plastid)

Oxidative phosphorilation (overall in mitochondria)
1. RN04_m
   2.4 Orthophosphate_m + 2.4 ADP_m + NADH + H+_m + 0.5 Oxygen_m → H2O_m + NAD+ + 2.4 ATP_m  (mitochondrion)
2. RN05_m
   1.5 Orthophosphate_m + 1.5 ADP_m + FADH2 + 0.5 Oxygen_m → H2O_m + FAD + 1.5 ATP_m  (mitochondrion)

Ascorbate and alderate metabolism
1. non enzymatic reaction
   2 Monodehydroascorbate_c ⇌ Ascorbate_c + L-Dehydroascorbate_c  (cytosol)

Pyrophosphate hydrolysis
1. Pyrophosphate phosphohydrolase, EC 3.6.1.1
   Pyrophosphate_c + H2O_c → 2 Orthophosphate_c  (cytosol)
   Genes: nf

Catalase/peroxidase
1. CAT3, EC 1.11.1.6
   2 H2O2_x → Oxygen_x + 2 H2O_x  (peroxisome)
   Genes: AT1G20620 or AT1G20630

Nicotinate and nicotinamide metabolism Nicotinate and nicotinamide metabolism
1. CHLREDRAFT_117836 hypothetical protein  [SP:A8J005_CHLRE], EC 3.1.4.1, 3.6.1.9
   NAD+ + H2O_c → AMP_c + Nicotinamide D-ribonucleotide  (cytosol)
   Genes: CHLREDRAFT_117836

C5-Branched dibasic acid metabolism
1. acetolactate synthase, large subunit  [SP:A8J1U3_CHLRE]
   2 Pyruvate_c → (S)-2-Acetolactate + CO2_c  (cytosol)
   Genes: CHLREDRAFT_138180
2. succinate-coa ligase beta chain (EC:6.2.1.4 6.2.1.5)
   ATP_c + Itaconate + CoA_c ⇌ ADP_c + Orthophosphate_c + Itaconyl-CoA  (cytosol)
   Genes: CHLREDRAFT_24101

Novobiocin biosynthesis
1. aspartate aminotransferase, cytoplasmic isozyme 2 / transaminase A (ASP4), EC 2.6.1.1
   L-Tyrosine_c + 2-Oxoglutarate_c ⇌ 3-(4-Hydroxyphenyl)pyruvate + L-Glutamate_c  (cytosol)
   Genes: CHLREDRAFT_103841 or CHLREDRAFT_118364 or CHLREDRAFT_126943 or CHLREDRAFT_174097 or CHLREDRAFT_186959 or CHLREDRAFT_191703

Purine metabolism (histidine)
1. IMP 1,2-hydrolase (decyclizing), EC 3.5.4.10
   IMP + H2O_c ⇌ 1-(5'-Phosphoribosyl)-5-formamido-4-imidazolecarboxamide  (cytosol)
   Genes: nf

Ferredoxin transhydrogenase
1. Ferredoxin:NADP+ oxidoreductase, EC 1.18.1.2
   Reduced ferredoxin + NADP+ ⇌ Oxidized ferredoxin + NADPH + H+_p  (plastid)

Glyoxylate and dicarboxylate metabolism, photorespiration
1. hydroxypyruvate reductase, EC 1.1.1.29
   D-Glycerate_m + NAD+ ⇌ Hydroxypyruvate + NADH + H+_m  (mitochondrion)
   Genes: AT1G68010

4comaryl alcohol))
1. 4-Hydroxycinnamyl aldehyde:NADP+ oxidoreductase (CoA-cinnamoylating), EC 1.2.1.44
   p-Coumaroyl-CoA + NADPH → 4-Hydroxycinnamyl aldehyde + CoA_c + NADP+  (cytosol)
   Genes: AT1G15950

Valine, leucine and isoleucine biosynthesis (""leucine)
1. non enzymatic reaction (spontaneous)
   (2S)-2-Isopropyl-3-oxosuccinate → 4-Methyl-2-oxopentanoate + CO2_c  (cytosol)
   Genes: nf

Phenylalanine, tyrosine and tryptophan biosynthesis (triptophan)
1. Prephenate:NAD+ oxidoreductase(decarboxylating), EC 1.3.1.12, 1.3.1.43, 1.3.1.52
   Prephenate + NAD+ → 3-(4-Hydroxyphenyl)pyruvate + CO2_c + NADH + H+_c  (cytosol)
   Genes: nf

Sinapyl alcohol))
1. 2-Aminomuconate aminohydrolase, EC 1.2.1.44
   Sinapoyl-CoA + NADPH → Sinapoyl aldehyde + CoA_c + NADP+  (cytosol)
   Genes: na;AT1G15950
2. ferulate-5-hydroxylase, EC 1.14.13.-
   Ferulate + NADPH + H+_c + Oxygen_c → 5-Hydroxyferulate + NADP+ + H2O_c  (cytosol)
   Genes: na;AT4G36220

coniferyl alcohol))
1. 4-Coumarate:oxygen oxidoreductase, EC 1.14.18.1
   4-Coumarate + Oxygen_c → 3,4-Dihydroxy-trans-cinnamate + H2O_c  (cytosol)
   Genes: AT1G74540
2. S-Adenosyl-L-methionine:3,4-dihydroxy-trans-cinnamate 3-O-methyltransferase, EC 2.1.1.68
   S-Adenosyl-L-methionine + 3,4-Dihydroxy-trans-cinnamate → S-Adenosyl-L-homocysteine + Ferulate  (cytosol)
   Genes: nf

Phenylalanine, tyrosine and tryptophan biosynthesis Phenylalanine, tyrosine and tryptophan biosynthesis (phenylalanine)
1. enolase, putative, EC 4.2.1.10, 4.2.1.11
   3-Dehydroquinate ⇌ 3-Dehydroshikimate + H2O_c  (cytosol)
   Genes: At1g74030 or At2g36530 or nf

Phenylalanine, tyrosine and tryptophan biosynthesis (tyrosine)
1. N-(5-Phospho-beta-D-ribosyl)anthranilate ketol-isomerase, EC 5.3.1.24
   N-(5-Phospho-D-ribosyl)anthranilate → 1-(2-Carboxyphenylamino)-1'-deoxy-D-ribulose 5'-phosphate  (cytosol)
   Genes: nf

Indole and ipecac alkaloid biosynthesis
1. strictosidine synthase family protein, EC 4.3.3.2
   Tryptamine + Secologanin → 3-alpha(S)-Strictosidine + H2O_c  (cytosol)
   Genes: At1g74000 or At1g74010 or At1g74020
2. hydrolase, alpha/beta fold family protein, EC 3.1.1.78
   Polyneuridine aldehyde + H2O_c → 16-Epivellosimine + CO2_c + Methanol  (cytosol)
   Genes: At2g23600 or At2g23610 or At4g37150 or At5g10300

Valine, leucine and isoleucine biosynthesis (""leucine"")
1. 3-Isopropylmalate hydro-lyase, EC 4.2.1.33
   (2R,3S)-3-Isopropylmalate ⇌ 2-Isopropylmaleate + H2O_c  (cytosol)
   Genes: CHLREDRAFT_126865 or CHLREDRAFT_132888

Ether lipid metabolism
1. CHLREDRAFT_119580 hypothetical protein  [SP:A8J3X0_CHLRE]
   2-Acetyl-1-alkyl-sn-glycero-3-phosphocholine + H2O_c → 1-Organyl-2-lyso-sn-glycero-3-phosphocholine + Acetate_c  (cytosol)
   Genes: CHLREDRAFT_119580 or CHLREDRAFT_94202

One carbon pool by folate (histidine)
1. 10-Formyltetrahydrofolate:5'-phosphoribosyl-5-amino-4-imidazolecarboxamide formyltransferase, EC 2.1.2.3
   10-Formyltetrahydrofolate + 1-(5'-Phosphoribosyl)-5-amino-4-imidazolecarboxamide → Tetrahydrofolate + 1-(5'-Phosphoribosyl)-5-formamido-4-imidazolecarboxamide  (cytosol)
   Genes: CHLREDRAFT_116979

Glycolysis
1. ATP:D-fructose-6-phosphate 1-phosphotransferase, EC 2.7.1.11
   ATP_c + beta-D-Fructose 6-phosphate → ADP_c + beta-D-Fructose 1,6-bisphosphate  (cytosol)
   Genes: nf
2. ATP:D-fructose-6-phosphate 1-phosphotransferase, EC 2.7.1.11
   ATP_p + beta-D-Fructose 6-phosphate → ADP_p + beta-D-Fructose 1,6-bisphosphate  (plastid)
   Genes: nf

Ethylbenzene degradation
1. ketose-bisphosphate aldolase class-II family protein, EC 1.1.-.-
   1-Phenylethanol → Acetophenone + 2 e- + 2 H+_c  (cytosol)
   Genes: At1g18270 or At3g03330
2. branched chain alpha-keto acid dehydrogenase E2 subunit (din3), EC 2.3.1.-
   Benzoyl acetyl-CoA + CoA_c → S-Benzoate coenzyme A + Acetyl-CoA  (cytosol)
   Genes: CHLREDRAFT_138637 or CHLREDRAFT_165799 or CHLREDRAFT_173749 or CHLREDRAFT_76671

Nitrobenzene degradation
1. threonine aldolase family protein, EC 4.1.2.-
   cis-4-(1'-Hydroxynaphth-2'-yl)-2-oxobut-3-enoate + H2O_c → 1-Hydroxy-2-naphthaldehyde + Pyruvate_c  (cytosol)
   Genes: At3g04520
2. protein arginine N-methyltransferase family protein, EC 2.1.1.-
   1-Phenanthrol + CH3-R → 1-Methoxyphenanthrene + R  (cytosol)
   Genes: CHLREDRAFT_102084 or CHLREDRAFT_105410 or CHLREDRAFT_114222 or CHLREDRAFT_114319 or CHLREDRAFT_118405 or CHLREDRAFT_145893 or CHLREDRAFT_170884 or CHLREDRAFT_176383 or CHLREDRAFT_189872 or CHLREDRAFT_205758

Heparan sulfate biosynthesis
1. exostosin-like glycosyltransferase  [SP:A8IKC6_CHLRE]
   UDP-N-acetyl-D-glucosamine + G00157 ⇌ UDP + G00162  (cytosol)
   Genes: CHLREDRAFT_144608
2. exostosin-like glycosyltransferase  [SP:A8IKC6_CHLRE]
   UDP-N-acetyl-D-glucosamine + G00163 ⇌ UDP + G00164  (cytosol)
   Genes: CHLREDRAFT_144608

Glycosphingolipid biosynthesis - ganglioseries
1. glycosyl hydrolase family 35 protein, EC 3.2.1.23
   GM1 + H2O_c → GM2 + Galactose  (cytosol)
   Genes: CHLREDRAFT_118013
2. glycosyl hydrolase family 20 protein, EC 3.2.1.52
   GM2 + H2O_c → GM3 + N-Acetyl-D-galactosamine  (cytosol)
   Genes: At1g05590 or At3g55260

Glycosphingolipid biosynthesis - lactoseries
1. galactoside 2-alpha-L-fucosyltransferase / xyloglucan alpha-(1,2)-fucosyltransferase (FUT1) (FT1), EC 2.4.1.69
   GDP-L-fucose + Lc4Cer ⇌ GDP + IV2Fuc-Lc4Cer  (cytosol)
   Genes: At2g03220
2. galactoside 2-alpha-L-fucosyltransferase / xyloglucan alpha-(1,2)-fucosyltransferase (FUT1) (FT1), EC 2.4.1.69
   GDP-L-fucose + G00038 → GDP + Type IB glycolipid  (cytosol)
   Genes: At2g03220

Phenylalanine, tyrosine and tryptophan biosynthesis (phenylalanine)
1. shikimate:NAD+ 3-oxidoreductase, EC 1.1.1.282
   Shikimate + NAD+ ⇌ 3-Dehydroshikimate + NADH + H+_c  (cytosol)
   Genes: nf

TCA cycle
1. enzyme N6-(dihydrolipoyl)lysine:NAD+ oxidoreductase; dihydrolipoyl dehydrogenase, EC 1.8.1.4
   Enzyme N6-(dihydrolipoyl)lysine + NAD+ ⇌ Enzyme N6-(lipoyl)lysine + NADH + H+_m  (mitochondrion)
   Genes: CHLREDRAFT_205763 or CHLREDRAFT_57890

Geraniol degradation
1. acetyl-CoA acyltransferase (EC:2.3.1.16)
   7-Methyl-3-oxo-6-octenoyl-CoA + CoA_c → 5-Methylhex-4-enoyl-CoA + Acetyl-CoA  (cytosol)
   Genes: CHLREDRAFT_138637
2. acetyl-CoA acyltransferase (EC:2.3.1.16)
   5-Methyl-3-oxo-4-hexenoyl-CoA + CoA_c → 3-Methylcrotonyl-CoA + Acetyl-CoA  (cytosol)
   Genes: CHLREDRAFT_138637

Fluorobenzoate degradation
1. CHLREDRAFT_142342 hypothetical protein, EC 3.1.1.45
   5-Fluoromuconolactone + H2O_c → 2-Maleylacetate + Hydrofluoric acid  (cytosol)
   Genes: CHLREDRAFT_142342 or CHLREDRAFT_191592
2. CHLREDRAFT_142342 hypothetical protein, EC 3.1.1.45
   4-Fluoromuconolactone + H2O_c → 2-Maleylacetate + Hydrofluoric acid  (cytosol)
   Genes: CHLREDRAFT_142342 or CHLREDRAFT_191592

Linear Electron Transport, ATP and NADPH generate from light (overall reaction in chloroplast)
1. REner01_p
   8 hv_p + 2 H2O_p + 3 ADP_p + 3 Orthophosphate_p + 2 NADP+ → Oxygen_p + 3 ATP_p + 2 H+_p + 2 NADPH  (plastid)

ETC in chloroplast
1. REner02_p
   hv_p → 2 H+_p  (plastid) Closed in the default model.
2. REner03_p
   4 hv_p + NADP+ + H2O_p → NADPH + 6 H+_p + 0.5 Oxygen_p  (plastid) Closed in the default model.

ETC mitochondria
1. REner04_p
   4.67 H+_p + Orthophosphate_p + ADP_p → ATP_p  (plastid) Closed in the default model.
2. REner05_m
   3 H+_m + Orthophosphate_m + ADP_m ⇌ ATP_m  (mitochondrion) Closed in the default model.

Cyclic Electron Transport
1. REner06_p
   2 hv_p + 2 ADP_p + 2 Orthophosphate_p → 2 ATP_p  (plastid)

Glutamate transport
1. Ex17
   L-Glutamate_ext [external] → L-Glutamate_c [cytosol] Closed in the default model.

Glutamine transport
1. Ex18
   L-Glutamine_ext [external] → L-Glutamine_c [cytosol] Closed in the default model.

Aspartate transport
1. Ex19
   L-Aspartate_ext [external] → L-Aspartate_c [cytosol] Closed in the default model.

Serine transport
1. Ex21
   L-Serine_ext [external] → L-Serine_c [cytosol] Closed in the default model.

Formate transport
1. Ex22
   Formate [cytosol] → Formate_ext [external]

Lactate transport
1. Ex23
   (R)-Lactate [cytosol] → (R)-Lactate_ext [external]

Ethanol transport
1. Ex24
   Ethanol [cytosol] → Ethanol_ext [external]